1407463.3 (emmamglass/PATHGENN): Monoterpenoid biosynthesis
Organism: Helicobacter pylori BM012S
3 reactions and 1 gene.
The model file names no subsystems; reactions are grouped by the subsystem or pathway that their identifiers have in BiGG, VMH, KEGG or MetaCyc, so a group may be only a fragment of its pathway.

- Limonene + NADPH + O2 + H+ -> (-)-trans-Carveol + H2O + NADP in the cytosol. (-)-Limonene,NADPH:oxygen oxidoreductase (6-hydroxylating) (EC 1.14.13.48), encoded by ag:AAC25032.
- NADP + (-)-trans-Carveol <-> Carvol + NADPH + H+ in the cytosol. Carveol Dehydrogenase (EC 1.1.1.243), encoded by ag:AAC25032.
- NADPH + O2 + H+ + Limonene -> Perillyl alcohol + H2O + NADP in the cytosol. (-)-Limonene,NADPH:oxygen oxidoreductase (7-hydroxylating) (EC 1.14.13.49), encoded by ag:AAC25032.